Dioxin degradation in Acinetobacter baumannii (strain AB0057)
Subsystem of Path2Models BMID000000141096, a genome-scale metabolic model of Acinetobacter baumannii (strain AB0057). It holds 6 reactions and 6 genes.
The model assigns no subsystems; reactions are grouped by the KEGG pathway of their KEGG reaction, so a group may be only a fragment of its pathway. Arrows are two-way because the pipeline did not curate directions.

1. biphenyl,NADH2:oxygen oxidoreductase (2,3-hydroxylating) (MNXR6788_i), EC 1.14.12.18
   H(+) + NADH(2-) + biphenyl + dioxygen <=> (1S,2R)-3-phenylcyclohexa-3,5-diene-1,2-diol + NAD(+)  (intracellular)
   Genes: AB57_1021 or AB57_1026
   KEGG R05263

2. biphenyl,NADH:oxygen oxidoreductase (2,3-hydroxylating) (MNXR15995_i), EC 1.14.12.18
   H(+) + biphenyl + dioxygen + NADPH <=> (1S,2R)-3-phenylcyclohexa-3,5-diene-1,2-diol + NADP(+)  (intracellular)
   Genes: AB57_1021 or AB57_1026
   KEGG R05264

3. R05262 (MNXR15994_i), EC 1.14.12.18
   H(+) + dioxygen + NADPH + 4-chlorobiphenyl <=> NADP(+) + (1S,2R)-3-(4-chlorophenyl)cyclohexa-3,5-diene-1,2-diol  (intracellular)
   Genes: AB57_1021 or AB57_1026
   KEGG R05262

4. biphenyl,NADH:oxygen oxidoreductase (2,3-hydroxylating) (MNXR15993_i), EC 1.14.12.18
   H(+) + NADH(2-) + dioxygen + 4-chlorobiphenyl <=> (1S,2R)-3-(4-chlorophenyl)cyclohexa-3,5-diene-1,2-diol + NAD(+)  (intracellular)
   Genes: AB57_1021 or AB57_1026
   KEGG R05261

5. acetaldehyde:NAD+ oxidoreductase (CoA-acetylating) (MNXR353_i), EC 1.2.1.10
   H(+) + NADH(2-) + acetyl-CoA(4-) <=> CoA + acetaldehyde + NAD(+)  (intracellular)
   Genes: MetaCyc_GHQY_603_MONOMER or MetaCyc_GHQY_1205_MONOMER or MetaCyc_GHQY_1527_MONOMER or MetaCyc_GHQY_2424_MONOMER
   KEGG R00228

6. 4-Oxalocrotonate carboxy-lyase (MNXR59375_i), EC 4.1.1.77
   H(+) + (3E)-2-oxohex-3-enedioate <=> CO(2) + 2-Hydroxy-2,4-pentadienoate  (intracellular)
   KEGG R02602

Genes: AB57_1021, AB57_1026, MetaCyc_GHQY_603_MONOMER, MetaCyc_GHQY_1205_MONOMER, MetaCyc_GHQY_1527_MONOMER, MetaCyc_GHQY_2424_MONOMER